Pathway: 2-Oxocarboxylic acid metabolism - Candidatus Nitrospira inopinata
KEGG pathway nio01210
Organism: Candidatus Nitrospira inopinata (Prokaryotes > Bacteria > Nitrospirota > Nitrospira)
Projected from a reference pathway through KEGG orthologs, so not all of it need apply to this organism.
Class: Pathway map

2-Oxocarboxylic acids, also called 2-oxo acids and alpha-keto acids, are the most elementary set of metabolites that includes pyruvate (2-oxopropanoate), 2-oxobutanoate, oxaloacetate (2-oxosuccinate) and 2-oxoglutarate. This diagram illustrates the architecture of chain extension and modification reaction modules for 2-oxocarboxylic acids. The chain extension module RM001 is a tricarboxylic pathway where acetyl-CoA derived carbon is used to extend the chain length by one. The chain modification modules RM002 (including RM032) and RM033, together with a reductive amination step (RC00006 or RC00036), generate basic and branched-chain amino acids, respectively. The modification module RM030 is used in the biosynthesis of glucosinolates, a class of plant secondary metabolites, for conversion to oxime followed by addition of thio-glucose moiety. Furthermore, the chain extension from 2-oxoadipate to 2-oxosuberate is followed by coenzyme B biosynthesis in methonogenic archaea.

Valine/isoleucine biosynthesis, pyruvate => valine / 2-oxobutanoate => isoleucine (module M00019, complete in this genome):
1. Pyruvate => (S)-2-Acetolactate. (S)-2-Acetolactate + CO2 <=> 2 Pyruvate (R00226, EC 2.2.1.6). Catalysed by acetolactate synthase I/II/III large subunit: ilvI (NITINOP_0105); acetolactate synthase I/III small subunit: ilvH (NITINOP_0104).
2. (S)-2-Acetolactate <=> 3-Hydroxy-3-methyl-2-oxobutanoic acid (R05071, EC 1.1.1.86). Catalysed by ketol-acid reductoisomerase: ilvC (NITINOP_0103).
3. 3-Hydroxy-3-methyl-2-oxobutanoic acid => (R)-2,3-Dihydroxy-3-methylbutanoate. (R)-2,3-Dihydroxy-3-methylbutanoate + NADP+ <=> 3-Hydroxy-3-methyl-2-oxobutanoic acid + NADPH + H+ (R04440, EC 1.1.1.86). Catalysed by ketol-acid reductoisomerase: ilvC.
* Alternative to steps 2-3: (S)-2-Acetolactate => (R)-2,3-Dihydroxy-3-methylbutanoate. (R)-2,3-Dihydroxy-3-methylbutanoate + NADP+ <=> (S)-2-Acetolactate + NADPH + H+ (R04439, EC 1.1.1.86). Catalysed by ketol-acid reductoisomerase: ilvC.
4. (R)-2,3-Dihydroxy-3-methylbutanoate => 3-Methyl-2-oxobutanoic acid. (R)-2,3-Dihydroxy-3-methylbutanoate <=> 3-Methyl-2-oxobutanoic acid + H2O (R04441, EC 4.2.1.9). Catalysed by dihydroxy-acid dehydratase: ilvD (NITINOP_2654).
5. 3-Methyl-2-oxobutanoic acid <=> L-Valine. L-Valine + 2-Oxoglutarate <=> 3-Methyl-2-oxobutanoic acid + L-Glutamate (R01214, EC 2.6.1.42). Catalysed by branched-chain amino acid aminotransferase: ilvE (NITINOP_1385), ilvE (NITINOP_3162).
6. New starting compound: 2-Oxobutanoate => (S)-2-Aceto-2-hydroxybutanoate. Pyruvate + 2-Oxobutanoate <=> (S)-2-Aceto-2-hydroxybutanoate + CO2 (R08648, EC 2.2.1.6). Catalysed by acetolactate synthase I/II/III large subunit: ilvI; acetolactate synthase I/III small subunit: ilvH.
7. (S)-2-Aceto-2-hydroxybutanoate <=> (R)-3-Hydroxy-3-methyl-2-oxopentanoate (R05069, EC 1.1.1.86). Catalysed by ketol-acid reductoisomerase: ilvC.
8. (R)-3-Hydroxy-3-methyl-2-oxopentanoate => (R)-2,3-Dihydroxy-3-methylpentanoate. (R)-2,3-Dihydroxy-3-methylpentanoate + NADP+ <=> (R)-3-Hydroxy-3-methyl-2-oxopentanoate + NADPH + H+ (R05068, EC 1.1.1.86). Catalysed by ketol-acid reductoisomerase: ilvC.
9. (R)-2,3-Dihydroxy-3-methylpentanoate => (S)-3-Methyl-2-oxopentanoic acid. (R)-2,3-Dihydroxy-3-methylpentanoate <=> (S)-3-Methyl-2-oxopentanoic acid + H2O (R05070, EC 4.2.1.9). Catalysed by dihydroxy-acid dehydratase: ilvD.
10. (S)-3-Methyl-2-oxopentanoic acid <=> L-Isoleucine. L-Isoleucine + 2-Oxoglutarate <=> (S)-3-Methyl-2-oxopentanoic acid + L-Glutamate (R02199, EC 2.6.1.42). Catalysed by branched-chain amino acid aminotransferase: ilvE.

Citrate cycle, first carbon oxidation, oxaloacetate => 2-oxoglutarate (module M00010, complete in this genome):
1. Oxaloacetate + Acetyl-CoA => Citrate. Citrate + CoA <=> Acetyl-CoA + H2O + Oxaloacetate (R00351, EC 2.3.3.1, 2.3.3.5). Catalysed by citrate synthase: gltA (NITINOP_2323); 2-methylcitrate synthase: gltA (NITINOP_2323), prpC (NITINOP_0934).
2. Citrate => Isocitrate. Citrate <=> cis-Aconitate + H2O (R01325, EC 4.2.1.3). Catalysed by aconitate hydratase: acnA (NITINOP_0226). Then: Isocitrate <=> cis-Aconitate + H2O (R01900, EC 4.2.1.3). Catalysed by aconitate hydratase: acnA. Alternatively: Citrate <=> Isocitrate (R01324, EC 4.2.1.3). Catalysed by aconitate hydratase: acnA.
3. Isocitrate => 2-Oxoglutarate. Isocitrate + NADP+ <=> Oxalosuccinate + NADPH + H+ (R01899, EC 1.1.1.42). Catalysed by isocitrate dehydrogenase: idh (NITINOP_0225). Then: Oxalosuccinate <=> 2-Oxoglutarate + CO2 (R00268, EC 1.1.1.42). Catalysed by isocitrate dehydrogenase: idh. Alternatively: Isocitrate + NADP+ <=> 2-Oxoglutarate + CO2 + NADPH + H+ (R00267, EC 1.1.1.42). Catalysed by isocitrate dehydrogenase: idh. Alternatively: Isocitrate + NAD+ <=> 2-Oxoglutarate + CO2 + NADH + H+ (R00709, EC 1.1.1.41). Catalysed by isocitrate dehydrogenase (NAD+): NITINOP_1478.

Ornithine biosynthesis, glutamate => ornithine (module M00028, complete in this genome):
1. L-Glutamate => N-Acetyl-L-glutamate. Acetyl-CoA + L-Glutamate <=> CoA + N-Acetyl-L-glutamate (R00259, EC 2.3.1.1). Catalysed by glutamate N-acetyltransferase / amino-acid N-acetyltransferase: argJ (NITINOP_2465).
2. N-Acetyl-L-glutamate => N-Acetyl-L-glutamate 5-phosphate. ATP + N-Acetyl-L-glutamate <=> ADP + N-Acetyl-L-glutamate 5-phosphate (R02649, EC 2.7.2.8). Catalysed by acetylglutamate kinase: argB (NITINOP_1069).
3. N-Acetyl-L-glutamate 5-phosphate => N-Acetyl-L-glutamate 5-semialdehyde. N-Acetyl-L-glutamate 5-semialdehyde + Orthophosphate + NADP+ <=> N-Acetyl-L-glutamate 5-phosphate + NADPH + H+ (R03443, EC 1.2.1.38). Catalysed by N-acetyl-gamma-glutamyl-phosphate reductase: argC (NITINOP_2467).
4. N-Acetyl-L-glutamate 5-semialdehyde => N-Acetylornithine. N-Acetylornithine + 2-Oxoglutarate <=> N-Acetyl-L-glutamate 5-semialdehyde + L-Glutamate (R02283, EC 2.6.1.11). Catalysed by acetylornithine/N-succinyldiaminopimelate aminotransferase: argD (NITINOP_1252).
5. N-Acetylornithine => L-Ornithine. N-Acetylornithine + L-Glutamate <=> L-Ornithine + N-Acetyl-L-glutamate (R02282, EC 2.3.1.35). Catalysed by glutamate N-acetyltransferase / amino-acid N-acetyltransferase: argJ.

Leucine biosynthesis, 2-oxoisovalerate => 2-oxoisocaproate (module M00432, complete in this genome):
1. 3-Methyl-2-oxobutanoic acid + Acetyl-CoA => alpha-Isopropylmalate. alpha-Isopropylmalate + CoA <=> Acetyl-CoA + 3-Methyl-2-oxobutanoic acid + H2O (R01213, EC 2.3.3.13). Catalysed by 2-isopropylmalate synthase: leuA (NITINOP_0100), NITINOP_1137.
2. alpha-Isopropylmalate => (2R,3S)-3-Isopropylmalate. alpha-Isopropylmalate <=> 2-Isopropylmaleate + H2O (R03968, EC 4.2.1.33). Catalysed by 3-isopropylmalate/(R)-2-methylmalate dehydratase large subunit: leuC (NITINOP_0800); 3-isopropylmalate/(R)-2-methylmalate dehydratase small subunit: leuD (NITINOP_0801). Then: (2R,3S)-3-Isopropylmalate <=> 2-Isopropylmaleate + H2O (R04001, EC 4.2.1.33). Catalysed by 3-isopropylmalate/(R)-2-methylmalate dehydratase large subunit: leuC; 3-isopropylmalate/(R)-2-methylmalate dehydratase small subunit: leuD.
3. (2R,3S)-3-Isopropylmalate => 4-Methyl-2-oxopentanoate. (2R,3S)-3-Isopropylmalate + NAD+ <=> (2S)-2-Isopropyl-3-oxosuccinate + NADH + H+ (R04426, EC 1.1.1.85). Catalysed by 3-isopropylmalate dehydrogenase: leuB (NITINOP_0098). Then: 4-Methyl-2-oxopentanoate + CO2 <=> (2S)-2-Isopropyl-3-oxosuccinate (R01652). Non-enzymatic.

Isoleucine biosynthesis, pyruvate => 2-oxobutanoate (module M00535, partly present):
1. Pyruvate => (R)-2-Methylmalate. Reaction R07399. No gene is listed for this step.
2. (R)-2-Methylmalate => 2-Methylmaleate. (R)-2-Methylmalate <=> 2-Methylmaleate + H2O (R03896, EC 4.2.1.35). Catalysed by 3-isopropylmalate/(R)-2-methylmalate dehydratase large subunit: leuC; 3-isopropylmalate/(R)-2-methylmalate dehydratase small subunit: leuD.
3. 2-Methylmaleate => D-erythro-3-Methylmalate. 2-Methylmaleate + H2O <=> D-erythro-3-Methylmalate (R03898, EC 4.2.1.35). Catalysed by 3-isopropylmalate/(R)-2-methylmalate dehydratase large subunit: leuC; 3-isopropylmalate/(R)-2-methylmalate dehydratase small subunit: leuD.
4. D-erythro-3-Methylmalate => 2-Oxobutanoate. 2-Oxobutanoate + CO2 + NADH + H+ <=> D-erythro-3-Methylmalate + NAD+ (R00994, EC 1.1.1.85). Catalysed by 3-isopropylmalate dehydrogenase: leuB.

Further reactions:
* L-Aspartate => 4-Phospho-L-aspartate. ATP + L-Aspartate <=> ADP + 4-Phospho-L-aspartate (R00480, EC 2.7.2.4). Catalysed by aspartate kinase: lysC (NITINOP_0767).
* 4-Phospho-L-aspartate => L-Aspartate 4-semialdehyde. L-Aspartate 4-semialdehyde + Orthophosphate + NADP+ <=> 4-Phospho-L-aspartate + NADPH + H+ (R02291, EC 1.2.1.11). Catalysed by aspartate-semialdehyde dehydrogenase: asd (NITINOP_0096).
* Links 2-Oxoglutarate + L-Phenylalanine and L-Glutamate + Phenylpyruvate. L-Phenylalanine + 2-Oxoglutarate <=> Phenylpyruvate + L-Glutamate (R00694, EC 2.6.1.1). Catalysed by aspartate aminotransferase: aspC (NITINOP_2668).
* Links 2-Oxoglutarate + L-Tyrosine and L-Glutamate + 3-(4-Hydroxyphenyl)pyruvate. L-Tyrosine + 2-Oxoglutarate <=> 3-(4-Hydroxyphenyl)pyruvate + L-Glutamate (R00734, EC 2.6.1.1). Catalysed by aspartate aminotransferase: aspC.
* 2-Oxoglutarate => Succinyl-CoA. 2-Oxoglutarate + CoA + NAD+ <=> Succinyl-CoA + CO2 + NADH + H+ (R08549, EC 1.2.1.105). Catalysed by dihydrolipoyl dehydrogenase: lpd (NITINOP_2493).
* 2-Oxoadipate => Glutaryl-CoA. 2-Oxoadipate + CoA + NAD+ <=> Glutaryl-CoA + CO2 + NADH + H+ (R01933, EC 1.2.1.-). Catalysed by dihydrolipoyl dehydrogenase: lpd.
* Pyruvate => Acetyl-CoA. Pyruvate + CoA + NAD+ <=> Acetyl-CoA + CO2 + NADH + H+ (R00209, EC 1.2.1.104). Catalysed by dihydrolipoyl dehydrogenase: lpd.
* Pyruvate => Acetyl-CoA. 2 Reduced ferredoxin + Acetyl-CoA + CO2 + 2 H+ <=> 2 Oxidized ferredoxin + Pyruvate + CoA (R01196, EC 1.2.7.1). Catalysed by pyruvate ferredoxin oxidoreductase alpha subunit: forA (NITINOP_0238), porA (NITINOP_1630); pyruvate ferredoxin oxidoreductase beta subunit: forB (NITINOP_0242), porB (NITINOP_1629); pyruvate ferredoxin oxidoreductase delta subunit: porE (NITINOP_1627); pyruvate ferredoxin oxidoreductase gamma subunit: forC (NITINOP_0241), porC (NITINOP_1628).
* 3-Methyl-2-oxobutanoic acid => 2-Methylpropanoyl-CoA. 3-Methyl-2-oxobutanoic acid + CoA + NAD+ <=> 2-Methylpropanoyl-CoA + CO2 + NADH + H+ (R01210, EC 1.2.1.25). Catalysed by dihydrolipoyl dehydrogenase: lpd.
* 2-Oxobutanoate => Propanoyl-CoA. 2 Oxidized ferredoxin + 2-Oxobutanoate + CoA <=> 2 Reduced ferredoxin + Propanoyl-CoA + CO2 + 2 H+ (R01199, EC 1.2.7.1). Catalysed by pyruvate ferredoxin oxidoreductase alpha subunit: forA, porA; pyruvate ferredoxin oxidoreductase beta subunit: forB, porB; pyruvate ferredoxin oxidoreductase delta subunit: porE; pyruvate ferredoxin oxidoreductase gamma subunit: forC, porC.
* 2-Oxobutanoate <=> (S)-2-Aminobutanoate. (S)-2-Aminobutanoate + 2-Oxoglutarate <=> 2-Oxobutanoate + L-Glutamate (R10991, EC 2.6.1.42). Catalysed by branched-chain amino acid aminotransferase: ilvE.
* (S)-3-Methyl-2-oxopentanoic acid => (S)-2-Methylbutanoyl-CoA. (S)-3-Methyl-2-oxopentanoic acid + CoA + NAD+ <=> (S)-2-Methylbutanoyl-CoA + CO2 + NADH + H+ (R03171, EC 1.2.1.25). Catalysed by dihydrolipoyl dehydrogenase: lpd.
* Oxaloacetate <=> L-Aspartate. L-Aspartate + 2-Oxoglutarate <=> Oxaloacetate + L-Glutamate (R00355, EC 2.6.1.1). Catalysed by aspartate aminotransferase: aspC.
* alpha-Isopropylmalate => (2R,3S)-3-Isopropylmalate. (2R,3S)-3-Isopropylmalate <=> alpha-Isopropylmalate (R10170, EC 4.2.1.33). Catalysed by 3-isopropylmalate/(R)-2-methylmalate dehydratase large subunit: leuC; 3-isopropylmalate/(R)-2-methylmalate dehydratase small subunit: leuD.
* (2R,3S)-3-Isopropylmalate => 4-Methyl-2-oxopentanoate. (2R,3S)-3-Isopropylmalate + NAD+ <=> 4-Methyl-2-oxopentanoate + CO2 + NADH + H+ (R10052, EC 1.1.1.85). Catalysed by 3-isopropylmalate dehydrogenase: leuB.
* 4-Methyl-2-oxopentanoate <=> L-Leucine. L-Leucine + 2-Oxoglutarate <=> 4-Methyl-2-oxopentanoate + L-Glutamate (R01090, EC 2.6.1.42). Catalysed by branched-chain amino acid aminotransferase: ilvE.
* 4-Methyl-2-oxopentanoate => 3-Methylbutanoyl-CoA. 4-Methyl-2-oxopentanoate + CoA + NAD+ <=> 3-Methylbutanoyl-CoA + CO2 + NADH + H+ (R01651, EC 1.2.1.25). Catalysed by dihydrolipoyl dehydrogenase: lpd.
* 2-(2'-Methylthio)ethylmalic acid <=> 3-(2'-Methylthio)ethylmalic acid (R08620, EC 4.2.1.170). Catalysed by 3-isopropylmalate/(R)-2-methylmalate dehydratase large subunit: leuC.
* Links 2-Oxo-5-methylthiopentanoic acid and Homomethionine. 2-Oxo-5-methylthiopentanoic acid + L-Amino acid <=> Homomethionine + 2-Oxo acid (R08622, EC 2.6.1.-). Catalysed by branched-chain amino acid aminotransferase: ilvE.
* 2-(3'-Methylthio)propylmalic acid <=> 3-(3'-Methylthio)propylmalic acid (R08624, EC 4.2.1.170). Catalysed by 3-isopropylmalate/(R)-2-methylmalate dehydratase large subunit: leuC.
* Links 2-Oxo-6-methylthiohexanoic acid and Dihomomethionine. 2-Oxo-6-methylthiohexanoic acid + L-Amino acid <=> Dihomomethionine + 2-Oxo acid (R08626, EC 2.6.1.-). Catalysed by branched-chain amino acid aminotransferase: ilvE.
* 2-(4'-Methylthio)butylmalic acid <=> 3-(4'-Methylthio)butylmalic acid (R08628, EC 4.2.1.170). Catalysed by 3-isopropylmalate/(R)-2-methylmalate dehydratase large subunit: leuC.
* 2-(5'-Methylthio)pentylmalic acid <=> 3-(5'-Methylthio)pentylmalic acid (R08634, EC 4.2.1.170). Catalysed by 3-isopropylmalate/(R)-2-methylmalate dehydratase large subunit: leuC.
* 2-(6'-Methylthio)hexylmalic acid <=> 3-(6'-Methylthio)hexylmalic acid (R08641, EC 4.2.1.170). Catalysed by 3-isopropylmalate/(R)-2-methylmalate dehydratase large subunit: leuC.
* 2-(7'-Methylthio)heptylmalic acid <=> 3-(7'-Methylthio)heptylmalic acid (R08645, EC 4.2.1.170). Catalysed by 3-isopropylmalate/(R)-2-methylmalate dehydratase large subunit: leuC.

Modules complete in this genome:
* Valine/isoleucine biosynthesis, pyruvate => valine / 2-oxobutanoate => isoleucine (M00019)
* Ornithine biosynthesis, glutamate => ornithine (M00028)
* Citrate cycle, first carbon oxidation, oxaloacetate => 2-oxoglutarate (M00010)
* Leucine biosynthesis, 2-oxoisovalerate => 2-oxoisocaproate (M00432)
* Pyruvate oxidation, pyruvate => acetyl-CoA (M00307)

Related pathways:
* Citrate cycle (TCA cycle); Arginine biosynthesis; Alanine, aspartate and glutamate metabolism; Glycine, serine and threonine metabolism; Cysteine and methionine metabolism; Valine, leucine and isoleucine biosynthesis; Lysine biosynthesis; Lysine degradation; Pyruvate metabolism; Propanoate metabolism; Methane metabolism
